A KEGG organism pathway
Organism: Bradyrhizobium genosp. L (Prokaryotes > Bacteria > Alphaproteobacteria > Bradyrhizobium)
The steps and any description are KEGG's general ones. This genome's genes are matched to them by orthology.

Genes
  mutS (IC762_02830): DNA mismatch repair protein MutS [K03555]
  mutL (IC762_06615): DNA mismatch repair endonuclease MutL [K03572]
  IC762_18540: ATP-dependent helicase [K03657; EC 5.6.2.4]
  IC762_26570: UvrD-helicase domain-containing protein [K03657; EC 5.6.2.4]
  IC762_04575: ATP-dependent helicase [K03657; EC 5.6.2.4]
  IC762_06570: exodeoxyribonuclease VII large subunit [K03601; EC 3.1.11.6]
  IC762_09575: exodeoxyribonuclease VII small subunit [K03602; EC 3.1.11.6]
  recJ (IC762_17130): single-stranded-DNA-specific exonuclease RecJ [K07462; EC 3.1.-.-]
  IC762_19080: single-stranded DNA-binding protein [K03111]
  dnaE (IC762_19815): DNA polymerase III subunit alpha [K02337; EC 2.7.7.7]
  IC762_00010: DNA polymerase III subunit beta [K02338; EC 2.7.7.7]
  IC762_34350: DNA polymerase III subunit gamma/tau [K02343; EC 2.7.7.7]
  IC762_01005: DNA polymerase III subunit delta [K02340; EC 2.7.7.7]
  IC762_18450: DNA polymerase III subunit delta' [K02341; EC 2.7.7.7]
  dnaQ (IC762_00950): DNA polymerase III subunit epsilon [K02342; EC 2.7.7.7]
  IC762_30565: VRR-NUC domain-containing protein [K02342; EC 2.7.7.7]
  IC762_16005: DNA polymerase III subunit chi [K02339; EC 2.7.7.7]
  ligA (IC762_26690): NAD-dependent DNA ligase LigA [K01972; EC 6.5.1.2]

The pathway described above: Mismatch repair - Bradyrhizobium genosp. L
KEGG pathway bgk03430
Class: Genetic Information Processing > Replication and repair
